Path2Models BMID000000141996: Polyketide sugar unit biosynthesis
Organism: Shewanella baltica (strain OS223)
4 reactions and 10 genes.
The model assigns no subsystems; reactions are grouped by the KEGG pathway of their KEGG reaction, so a group may be only a fragment of its pathway. Arrows are two-way because the pipeline did not curate directions.

1. dTDP-6-deoxy-L-talose:NADP+ 4-oxidoreductase (MNXR19172_i), EC 1.1.1.133, 1.1.1.134
   H(+) + dTDP-4-dehydro-6-deoxy-L-mannose(2-) + NADPH <-> NADP(+) + dTDP-6-deoxy-beta-L-mannose  (intracellular)
   Genes: Sbal223_0462 or Sbal223_2879 or MetaCyc_GJ6Y_480_MONOMER or MetaCyc_GJ6Y_2981_MONOMER

2. dTDP-4-dehydro-6-deoxy-D-glucose 3,5-epimerase (MNXR20325_i), EC 5.1.3.13
   dTDP-4-dehydro-6-deoxy-L-mannose(2-) <-> dTDP-4-dehydro-6-deoxy-alpha-D-glucose  (intracellular)
   Genes: Sbal223_1494 or MetaCyc_GJ6Y_1537_MONOMER

3. dTDPglucose 4,6-hydro-lyase (MNXR5009_i), EC 4.2.1.46
   H2O + dTDP-4-dehydro-6-deoxy-alpha-D-glucose <-> dTDP-alpha-D-glucose  (intracellular)
   Genes: Sbal223_1472 or MetaCyc_GJ6Y_1515_MONOMER

4. dTTP:alpha-D-glucose-1-phosphate thymidylyltransferase (MNXR31449_i), EC 2.7.7.24, 2.7.7.33
   H(+) + diphosphate(3-) + dTDP-alpha-D-glucose <-> H(+) + dTTP(3-) + alpha-D-glucose 1-phosphate(2-)  (intracellular)
   Genes: Sbal223_1473 or MetaCyc_GJ6Y_1516_MONOMER